import in Arabidopsis thaliana
Subsystem of Arnold2014_fum2_Cold_Loopless_Cyclic (HAHerrmann/FluxSamplingCol0Fum2), a genome-scale metabolic model of Arabidopsis thaliana. It holds 8 reactions.

- 3 Adenosine triphosphate [cytosol] + 3 H2O, water [cytosol] → 2 H+, proton [chloroplast] + 3 Adenosine diphosphate [cytosol] + 3 Orthophosphate [cytosol] + Orthophosphate [chloroplast]. Import Pi, no gene assigned.
- 2 Adenosine triphosphate + 2 H2O, water → 2 Adenosine diphosphate + 2 H+, proton + 2 Orthophosphate + Nitrate in the cytosol. Import NO3, no gene assigned.
- 3 Adenosine triphosphate + 3 H2O, water → Sulfate + 3 Adenosine diphosphate + 3 H+, proton + 3 Orthophosphate in the cytosol. Import SO4, no gene assigned.
Boundary reactions, chloroplast, leaves the system: Photon.
Boundary reactions, cytosol, leaves the system: CO2, carbon dioxide; H2O, water; Ammonia.
Boundary reactions, cytosol, closed by default: Hydrogen sulfide.